AGORA2 Acinetobacter pittii ANC 4052: Aminosugar metabolism
Organism: Acinetobacter pittii ANC 4052
11 reactions and 12 genes.

1. N-acetylmannosamine 6-phosphate epimerase, EC 5.1.3.9
   N-acetyl-D-mannosamine 6-phosphate(2-) ⇌ N-acetyl-D-glucosamine 6-phosphate(2-)  (cytosol)
   Genes: g.31207.CDS.535

2. CDPglucose 4,6-hydro-lyase, EC 4.2.1.45
   CDPglucose → CDP-4-dehydro-6-deoxy-D-glucose + Water  (cytosol)
   Genes: g.31207.CDS.219

3. Glutamine-Fructose-6-Phosphate Transaminase, EC 2.6.1.16
   D-Fructose 6-phosphate + L-glutamine → D-Glucosamine 6-phosphate + L-glutamate  (cytosol)
   Genes: 1217689.3.782.peg

4. UDP-N-Acetylglucosamine Diphosphorylase, EC 2.7.7.23
   N-Acetyl-D-glucosamine 1-phosphate + proton + UTP → Diphosphate + UDP-N-acetyl-alpha-D-glucosamine(2-)  (cytosol)
   Genes: 1217689.3.781_5_4.peg

5. UDP-N-acetylglucosamine 2-epimerase, EC 5.1.3.14
   UDP-N-acetyl-alpha-D-glucosamine(2-) ⇌ UDP-N-acetyl-D-mannosamine  (cytosol)
   Genes: g.31207.CDS.3103

6. UDP-N-acetyl-D-glucosamine 2-epimerase (Hydrolysis), EC 3.2.1.183, 5.1.3.14, 5.1.3.7
   Water + UDP-N-acetyl-alpha-D-glucosamine(2-) ⇌ N-acetyl-D-mannosamine + proton + UDP  (cytosol)
   Genes: g.31207.CDS.3103

7. N-acetylneuraminate synthase, EC 2.5.1.56, 4.1.3.19
   N-acetyl-D-mannosamine + Water + Phosphoenolpyruvate → N-acetylneuraminate + hydrogenphosphate  (cytosol)
   Genes: g.31207.CDS.911

8. CMP Sialic Acid Synthase, EC 2.7.7.43
   N-acetylneuraminate + CTP → CMP-N-acetyl-beta-neuraminate(2-) + Diphosphate  (cytosol)
   Genes: g.31207.CDS.1598 or g.31207.CDS.1177

9. UDP-N-Acetylglucosamine 4-Epimerase, EC 5.1.3.7
   UDP-N-acetyl-alpha-D-glucosamine(2-) ⇌ UDP-N-acetyl-D-galactosamine(2-)  (cytosol)
   Genes: g.31207.CDS.1616 or g.31207.CDS.3134

10. UDP-N-acetylglucosamine acyltransferase, EC 2.3.1.129
   (R)-3-Hydroxytetradecanoyl-[acyl-carrier protein] + UDP-N-acetyl-alpha-D-glucosamine(2-) ⇌ acyl carrier protein + UDP-3-O-(3-hydroxytetradecanoyl)-N-acetylglucosamine  (cytosol)
   Genes: g.31207.CDS.3079

11. UDP-N-acetylglucosamine 1-carboxyvinyltransferase (EC 2.5.1.7)
   Phosphoenolpyruvate + UDP-N-acetyl-alpha-D-glucosamine(2-) ⇌ hydrogenphosphate + UDP-N-acetyl-3-O-(1-carboxyvinyl)-D-glucosamine  (cytosol)
   Genes: g.31207.CDS.1840

Genes: g.31207.CDS.911, g.31207.CDS.535, g.31207.CDS.219, g.31207.CDS.1598, g.31207.CDS.1177, 1217689.3.782.peg, g.31207.CDS.3103, g.31207.CDS.1616, g.31207.CDS.3134, g.31207.CDS.3079, g.31207.CDS.1840, 1217689.3.781_5_4.peg